Path2Models BMID000000141496: Sphingolipid metabolism
Organism: Leadbetterella byssophila (strain DSM 17132 / KACC 11308 / 4M15)
2 reactions and 1 gene.
The model assigns no subsystems; reactions are grouped by the KEGG pathway of their KEGG reaction, so a group may be only a fragment of its pathway. Arrows are two-way because the pipeline did not curate directions.

1. UDP-galactose:beta-D-glucosyl-(1<->1)-ceramide beta-1,4-galactosyltransferase (MNXR57570_i), EC 2.4.1.274, 2.4.1.275
   H(+) + UDP + lactosyl-N-acylsphingosine <-> beta-D-glucosyl-(1<->1)-ceramide + UDP-alpha-D-galactose  (intracellular)
   Genes: Lbys_0352

2. R06099 (MNXR59478_i), EC 3.2.1.23
   H2O + lactosyl-N-acylsphingosine <-> beta-D-glucosyl-(1<->1)-ceramide + D-galactopyranose  (intracellular)
   Genes: Lbys_0352